# Cardiolipin Biosynthesis CL(20:5(5Z,8Z,11Z,14Z,17Z)/20:2(11Z,14Z)/16:0/20:2(11Z,14Z)) (SMP0330163, PW335857)

Organism: Mus musculus
Category: Metabolite Pathway / Metabolic
Propagated by homology from PW248951

## Reactions among these elements
1. Dihydroxyacetone phosphate + NADH => Glycerol 3-phosphate + NAD; catalyst: Glycerol-3-phosphate dehydrogenase [NAD(+)], cytoplasmic (Gpd1)
2. Eicosapentaenoyl-CoA + Glycerol 3-phosphate => Coenzyme A + LysoPA(20:5(5Z,8Z,11Z,14Z,17Z)/0:0); catalyst: Glycerol-3-phosphate acyltransferase (Gpam)

## Proteins
Glycerol-3-phosphate dehydrogenase [NAD(+)], cytoplasmic (Gpd1, P13707); Glycerol-3-phosphate dehydrogenase [NAD(+)], cytoplasmic (Gpd1, Q5DTS5); 1-Acyl-sn-glycerol-3-phosphate acyltransferase epsilon (Agpat5, Q9D1E8); 1-acyl-sn-glycerol-3-phosphate acyltransferase epsilon (Agpat5, Q8CGN6); Phosphatidate cytidylyltransferase 2 (Cds2, Q99L43); Phosphatidate cytidylyltransferase 2 (Cds2, Q6NSU1); CDP-diacylglycerol--glycerol-3-phosphate 3-phosphatidyltransferase, mitochondrial (Pgs1, Q8BHF7); CDP-diacylglycerol--glycerol-3-phosphate 3-phosphatidyltransferase, mitochondrial (Pgs1, Q8R4R7); Phosphatidylglycerophosphatase and protein-tyrosine phosphatase 1 (Ptpmt1, Q66GT5); Phosphatidylglycerophosphatase and protein-tyrosine phosphatase 1 (Ptpmt1, Q9D622); Glycerol-3-phosphate acyltransferase; Cardiolipin synthase

## Genes in the diagram
Gpam, Crls1

## Metabolites
Coenzyme A; Cytidine monophosphate; Cytidine triphosphate; Dihydroxyacetone phosphate; Eicosadienoyl-CoA; Eicosapentaenoyl-CoA; Glycerol 3-phosphate; Hydrogen Ion; LysoPA(20:5(5Z,8Z,11Z,14Z,17Z)/0:0); NAD; NADH; PA(20:5(5Z,8Z,11Z,14Z,17Z)/20:2(11Z,14Z)); PG(16:0/16:0); Phosphate; Pyrophosphate; Water

## Description
Cardiolipin (CL) is an important component of the inner mitochondrial membrane where it constitutes about 20% of the total lipid composition. It is essential for the optimal function of numerous enzymes that are involved in mitochondrial energy metabolism (Wikipedia). Cardiolipin biosynthesis occurs mainly in the mitochondria, but there also exists an alternative synthesis route for CDP-diacylglycerol that takes place in the endoplasmic reticulum. This second route may supplement this pathway. All membrane-localized enzymes are coloured dark green in the image. First, dihydroxyacetone phosphate (or glycerone phosphate) from glycolysis is used by the cytosolic enzyme glycerol-3-phosphate dehydrogenase [NAD(+)] to synthesize sn-glycerol 3-phosphate. Second, the mitochondrial outer membrane enzyme glycerol-3-phosphate acyltransferase esterifies an acyl-group to the sn-1 position of sn-glycerol 3-phosphate to form 1-acyl-sn-glycerol 3-phosphate (lysophosphatidic acid or LPA). Third, the enzyme 1-acyl-sn-glycerol-3-phosphate acyltransferase converts LPA into phosphatidic acid (PA or 1,2-diacyl-sn-glycerol 3-phosphate) by esterifying an acyl-group to the sn-2 position of the glycerol backbone. PA is then transferred to the inner mitochondrial membrane to continue cardiolipin synthesis. Fourth, magnesium-dependent phosphatidate cytidylyltransferase catalyzes the conversion of PA into CDP-diacylglycerol. Fifth, CDP-diacylglycerol--glycerol-3-phosphate 3-phosphatidyltransferase synthesizes phosphatidylglycerophosphate (PGP). Sixth, phosphatidylglycerophosphatase and protein-tyrosine phosphatase dephosphorylates PGP to form phosphatidylglycerol (PG). Last, cardiolipin synthase catalyzes the synthesis of cardiolipin by transferring a phosphatidyl group from a second CDP-diacylglycerol to PG. It requires a divalent metal cation cofactor.

## References
PMID 3027100, PMID 3755721, PMID 3015943, PMID 1721057, PMID 16682971, PMID 16141072